EMBL GEMs Corynebacterium provencense SN15: Anaplerotic Reactions
Organism: Corynebacterium provencense SN15
6 reactions and 8 genes.
The model file names no subsystems; reactions are grouped by the subsystem or pathway that their identifiers have in BiGG, VMH, KEGG or MetaCyc, so a group may be only a fragment of its pathway.

1. Isocitrate lyase (ICL), EC 4.1.3.1
   Isocitrate -> Glyoxylate + Succinate  (cytosol)
   Genes: WP_066587980.1

2. Malate synthase (MALS), EC 2.3.3.9
   Acetyl-CoA + Glyoxylate + H2O -> CoA + H+ + L-Malate  (cytosol)
   Genes: WP_066587978.1

3. Inorganic diphosphatase (PPA), EC 3.6.1.1
   H2O + Diphosphate -> H+ + 2 Phosphate  (cytosol)
   Genes: WP_066583429.1 or WP_066584515.1 or WP_066586810.1

4. Inorganic triphosphatase (PPA2), EC 3.6.1.25
   H2O + Inorganic triphosphate -> H+ + Phosphate + Diphosphate  (cytosol)
   Genes: WP_066584515.1

5. Phosphoenolpyruvate carboxylase (PPC), EC 4.1.1.31
   CO2 + H2O + Phosphoenolpyruvate -> H+ + Oxaloacetate + Phosphate  (cytosol)
   Genes: WP_078057489.1

6. Phosphoenolpyruvate carboxykinase (PPCK), EC 4.1.1.49
   ATP + Oxaloacetate -> ADP + CO2 + Phosphoenolpyruvate  (cytosol)
   Genes: WP_066586458.1 or WP_066589368.1

Genes: WP_066587980.1, WP_066587978.1, WP_066583429.1, WP_066584515.1, WP_066586810.1, WP_078057489.1, WP_066586458.1, WP_066589368.1